One subsystem of AGORA2 Bacteroides fragilis CL07T00C01, a genome-scale metabolic model of Bacteroides fragilis CL07T00C01, version 2.01: 30 reactions and 38 genes.

- chorismate + L-glutamine → 4-amino-4-deoxychorismate + L-glutamate in the cytosol. 4-amino-4-deoxychorismate synthase (EC 2.6.1.85), encoded by 997882.3.590_22.peg or 997882.3.82_21.peg.
- 4-amino-4-deoxychorismate → 4-Aminobenzoate + H+ + Pyruvate in the cytosol. 4-aminobenzoate synthase (EC 4.1.3.38), encoded by 997882.3.589.peg.
- 2-Amino-4-hydroxy-6-hydroxymethyl-7,8-dihydropteridine + 4-Aminobenzoate → Dihydropteroate + H2O in the cytosol. dihydropteroate synthase (EC 2.5.1.15), encoded by (WP_005796563.1 or HMPREF1055_RS10275) or WP_005796255.1.
- ATP + Dihydropteroate + L-glutamate → ADP + 7,8-Dihydrofolate + H+ + phosphate in the cytosol. dihydrofolate synthase (EC 6.3.2.12), encoded by 997882.3.4214_11_19.peg.
- 7,8-Dihydrofolate + NADP+ ⇌ Folate + NADPH in the cytosol. dihydrofolate reductase (EC 1.5.1.3), encoded by HMPREF1055_RS05080 or WP_005799027.1 or WP_005797943.1.
- 7,8-Dihydrofolate + H+ + NADPH ⇌ NADP+ + 5,6,7,8-Tetrahydrofolate in the cytosol. Dihydrofolate Reductase (EC 1.5.1.3), encoded by 997882.3.3695_12.peg.
- 5-formyltetrahydrofolate(2-) + L-glutamate ⇌ H+ + N-Formyl-L-glutamate + 5,6,7,8-Tetrahydrofolate in the cytosol. 5-Formyltetrahydrofolate:L-glutamate N-formiminotransferase, encoded by WP_008770001.1 or HMPREF1055_RS03760.
- ATP + L-glutamate + 5,6,7,8-Tetrahydrofolate → ADP + H+ + phosphate + Tetrahydrofolyl-[Glu](2) in the cytosol. TetrahydrofolateL-glutamate gamma-ligase (ADP-forming) (EC 6.3.2.17), encoded by 997882.3.4214_11_19.peg.
- ATP + Formate + 5,6,7,8-Tetrahydrofolate → 10-Formyltetrahydrofolate + ADP + phosphate in the cytosol. Formate-Tetrahydrofolate Ligase (EC 6.3.2.17), encoded by WP_005787533.1 or HMPREF1055_RS18890.
- 10-Formyltetrahydrofolate + ATP + 4 L-glutamate → 10-formyltetrahydrofolate-[Glu](5) + ADP + 3 H2O + H+ + phosphate in the cytosol. Folylpolyglutamate Synthetase (10Fthf) (EC 6.3.2.17), encoded by (HMPREF1055_RS02905 or WP_005798600.1) and HMPREF1055_RS02905.
- H2O + 5,10-Methenyltetrahydrofolate ⇌ 10-Formyltetrahydrofolate + H+ in the cytosol. Methenyltetrahydrofolate Cyclohydrolase (EC 3.5.4.9), encoded by (HMPREF1055_RS18890 or WP_005787533.1) or (HMPREF1055_RS01945 and HMPREF1055_RS01945).
- 5-Formiminotetrahydrofolate + L-glutamate ⇌ N-Formimidoyl-L-glutamate + H+ + 5,6,7,8-Tetrahydrofolate in the cytosol. Glutamate formiminotransferase (EC 2.1.2.5) @ Glutamate formyltransferase, encoded by (HMPREF1055_RS06195 or WP_005797646.1) or (WP_008770001.1 or HMPREF1055_RS03760).
- Glycine + NAD+ + 5,6,7,8-Tetrahydrofolate → CO2 + 5,10-Methylenetetrahydrofolate + NADH + Ammonium in the cytosol. Glycine Cleavage System (EC 2.1.2.10), encoded by HMPREF1055_RS09305 or WP_005783840.1.
- 5-Methyltetrahydrofolate + NADP+ ⇌ 2 H+ + 5,10-Methylenetetrahydrofolate + NADPH in the cytosol. methylenetetrahydrofolate reductase NADPH2 (EC 1.5.1.20), encoded by HMPREF1055_RS00090.
- 5,10-Methylenetetrahydrofolate + NADP+ ⇌ 5,10-Methenyltetrahydrofolate + NADPH in the cytosol. Methylenetetrahydrofolate Dehydrogenase (NADP) (EC 1.5.1.5), encoded by HMPREF1055_RS01945 and HMPREF1055_RS01945.
- 5-formyltetrahydrofolate(2-) + H+ ⇌ H2O + 5,10-Methenyltetrahydrofolate in the cytosol. aminomethyltransferase, encoded by HMPREF1055_RS09305 or WP_005783840.1.
- 5-Formiminotetrahydrofolate + 2 H+ ⇌ 5,10-Methenyltetrahydrofolate + Ammonium in the cytosol. Formiminotetrahydrofolate Cyclodeaminase (Ec 4.3.1.4) (EC 3.2.1.18), encoded by HMPREF1055_RS06185.
- N2-Formyl-N1-(5-phospho-D-ribosyl)glycinamide + 2 H+ + 5,6,7,8-Tetrahydrofolate ⇌ N1-(5-Phospho-D-ribosyl)glycinamide + H2O + 5,10-Methenyltetrahydrofolate in the cytosol. rxn03005, encoded by WP_005783840.1 or HMPREF1055_RS09305.
- 2-Amino-4-hydroxy-6-hydroxymethyl-7,8-dihydropteridine diphosphate + 4-Aminobenzoate → Dihydropteroate + Diphosphate in the cytosol. dihydropteroate synthase (EC 2.5.1.15), encoded by 997882.3.2516.peg.
- 7,8-dihydroneopterin 3-triphosphate(4-) + 3 H2O → Dihydroneopterin + 2 H+ + 3 phosphate in the cytosol. alkaline phosphatase (Dihydroneopterin) (EC 3.1.3.1), encoded by HMPREF1055_RS16235 or HMPREF1055_RS13035 or WP_005785445.1 or WP_005784328.1 or HMPREF1055_RS10385 or WP_005794948.1.
- Dihydroneopterin → 2-Amino-4-hydroxy-6-hydroxymethyl-7,8-dihydropteridine + glycolaldehyde in the cytosol. dihydroneopterin aldolase (EC 4.1.2.25), encoded by 997882.3.3910_7.peg.
- 2-Amino-4-hydroxy-6-hydroxymethyl-7,8-dihydropteridine + ATP → 2-Amino-4-hydroxy-6-hydroxymethyl-7,8-dihydropteridine diphosphate + AMP + H+ in the cytosol. 2-amino-4-hydroxy-6-hydroxymethyldihydropteridine diphosphokinase (EC 2.7.6.3), encoded by 997882.3.2902.peg or 997882.3.600.peg.
- meso-2,6-Diaminoheptanedioate + H2O + NADP+ ⇌ H+ + L-2-Amino-6-oxopimelate + NADPH + Ammonium in the cytosol. Meso-diaminopimelate D-dehydrogenase (EC 1.4.1.16), encoded by 997882.3.4247.peg.
- 7,8-dihydroneopterin 3-triphosphate(4-) + H2O → Dihydroneopterin monophosphate + H+ + Diphosphate in the cytosol. Dihydroneopterin triphosphate pyrophosphatase (EC 3.6.1.-), no gene assigned.
- Dihydroneopterin monophosphate + H2O → Dihydroneopterin + phosphate in the cytosol. Dihydroneopterin monophosphate dephosphorylase (EC 3.6.1.-), no gene assigned.
- 5-formyltetrahydrofolate(2-) + ATP → ADP + 5,10-Methenyltetrahydrofolate + phosphate in the cytosol. 5-Formethyltetrahydrofolate Cyclo-Ligase (EC 6.3.3.2), encoded by HMPREF1055_RS0122045 or WP_032497450.1.
- GTP + H2O → Formamidopyrimidine nucleoside triphosphate in the cytosol. GTP 7, 8-8, 9-Dihydrolase (EC 3.5.4.16), encoded by HMPREF1055_RS03460.
- Formamidopyrimidine nucleoside triphosphate + H2O → 2,5-Diaminopyrimidine nucleoside triphosphate + Formate + H+ in the cytosol. Formamidopyrimidine Nucleoside Triphosphate 7, 8-8, 9-Dihydrolase (EC 3.5.4.16), encoded by HMPREF1055_RS03460.
- 2,5-Diaminopyrimidine nucleoside triphosphate → 2,5-Diamino-6-(5-triphosphoryl-3,4-trihydroxy-2-oxopentyl)- amino-4-oxopyrimidine in the cytosol. GTP 7, 8-8, 9-Dihydrolase (EC 3.5.4.16), encoded by HMPREF1055_RS03460.
- 7,8-dihydroneopterin 3-triphosphate(4-) + H2O → 2,5-Diamino-6-(5-triphosphoryl-3,4-trihydroxy-2-oxopentyl)- amino-4-oxopyrimidine in the cytosol. 2-Amino-4-Hydroxy-6- (Erythro-1, 2, 3-Trihydroxypropyl) Dihydropteridine Triphosphate 7, 8-8, 9-Dihydrolase (EC 3.5.4.16), encoded by HMPREF1055_RS03460.

Genes: WP_008770001.1, HMPREF1055_RS03760, 997882.3.589.peg, 997882.3.590_22.peg, 997882.3.82_21.peg, HMPREF1055_RS16235, HMPREF1055_RS13035, WP_005785445.1, WP_005784328.1, HMPREF1055_RS10385, WP_005794948.1, 997882.3.4247.peg, HMPREF1055_RS05080, WP_005799027.1, WP_005797943.1, 997882.3.3695_12.peg, 997882.3.4214_11_19.peg, 997882.3.3910_7.peg, WP_005796563.1, HMPREF1055_RS10275, WP_005796255.1, 997882.3.2516.peg, HMPREF1055_RS09305, WP_005783840.1, HMPREF1055_RS06185, HMPREF1055_RS02905, WP_005798600.1, HMPREF1055_RS0122045, WP_032497450.1, WP_005787533.1, HMPREF1055_RS18890, HMPREF1055_RS06195, WP_005797646.1, 997882.3.2902.peg, 997882.3.600.peg, HMPREF1055_RS00090, HMPREF1055_RS01945, HMPREF1055_RS03460

Subsystem: Folate metabolism